One subsystem of target_model_Cluster15_nrps (kaist-sbml/gem), a genome-scale metabolic model of an organism or community that the file does not name: 45 reactions and 37 genes.

1. acetyl-CoA acyltransferase (hexadecanoyl-CoA) (r)
   3-Oxooctadecanoyl-CoA + CoA <-> Acetyl-CoA + Palmitoyl-CoA (n-C16:0CoA)  (cytoplasm)
   Genes: XNR_RS09855 or XNR_RS03775 or XNR_RS10715 or XNR_RS07130 or XNR_RS01060 or XNR_RS01470 or XNR_RS10715 or XNR_RS07130 or XNR_RS17755 or XNR_RS01060

2. acetyl-CoA C-acetyltransferase, EC 2.3.1.9
   2 Acetyl-CoA <-> Acetoacetyl-CoA + CoA  (cytoplasm)
   Genes: XNR_RS09855 or XNR_RS03775 or XNR_RS10715 or XNR_RS07130 or XNR_RS01060 or XNR_RS01470 or XNR_RS09855 or XNR_RS03775 or XNR_RS10715 or XNR_RS07130 or XNR_RS17755 or XNR_RS01060 or XNR_RS01470 or XNR_RS09855 or XNR_RS03775 or XNR_RS10715 or XNR_RS07130 or XNR_RS01060 or XNR_RS01470

3. 3-hydroxyacyl-CoA dehydrogenase (acetoacetyl-CoA), EC 1.1.1.35
   Acetoacetyl-CoA + H+ + NADH <-> NAD+ + (S)-3-Hydroxybutanoyl-CoA  (cytoplasm)
   Genes: XNR_RS25980 or XNR_RS07200 or XNR_RS01465 or XNR_RS03780 or XNR_RS02235

4. acetyl-CoA C-acyltransferase (butanoyl-CoA) (r), EC 2.3.1.16, 2.3.1.9
   Butanoyl-CoA + Acetyl-CoA <-> CoA + 3-Oxohexanoyl-CoA  (cytoplasm)
   Genes: XNR_RS09855 or XNR_RS03775 or XNR_RS10715 or XNR_RS07130 or XNR_RS01060 or XNR_RS01470 or XNR_RS10715 or XNR_RS07130 or XNR_RS17755 or XNR_RS01060

5. 3-hydroxyacyl-CoA dehydrogenase (3-oxohexanoyl-CoA), EC 1.1.1.211, 1.1.1.35
   3-Oxohexanoyl-CoA + H+ + NADH <-> (S)-3-Hydroxyhexanoyl-CoA + NAD+  (cytoplasm)
   Genes: XNR_RS25980 or XNR_RS07200 or XNR_RS01465 or XNR_RS03780 or XNR_RS02235

6. 3-hydroxyacyl-CoA dehydratase (3-hydroxyhexanoyl-CoA), EC 4.2.1.17, 4.2.1.74
   (S)-3-Hydroxyhexanoyl-CoA <-> H2O + trans-Hex-2-enoyl-CoA  (cytoplasm)
   Genes: XNR_RS25980 or XNR_RS07200 or XNR_RS01465 or XNR_RS03780 or XNR_RS02235

7. acyl-CoA dehydrogenase (hexanoyl-CoA), EC 1.3.99.3
   Hexanoyl-CoA (n-C6:0CoA) + FAD <-> trans-Hex-2-enoyl-CoA + FADH2  (cytoplasm)
   Genes: XNR_RS25440 or XNR_RS02265 or XNR_RS01085 or XNR_RS27765 or XNR_RS09675 or XNR_RS26855 or XNR_RS11285 or XNR_RS02265 or XNR_RS20855 or XNR_RS01085 or XNR_RS00740 or XNR_RS01475 or XNR_RS20830 or XNR_RS02840

8. acetyl-CoA C-acyltransferase (hexanoyl-CoA) (r), EC 2.3.1.9
   Hexanoyl-CoA (n-C6:0CoA) + Acetyl-CoA <-> 3-Oxooctanoyl-CoA + CoA  (cytoplasm)
   Genes: XNR_RS09855 or XNR_RS03775 or XNR_RS10715 or XNR_RS07130 or XNR_RS01060 or XNR_RS01470 or XNR_RS10715 or XNR_RS07130 or XNR_RS17755 or XNR_RS01060

9. 3-hydroxyacyl-CoA dehydrogenase (3-oxooctanoyl-CoA), EC 1.1.1.211, 1.1.1.35
   NADH + 3-Oxooctanoyl-CoA + H+ <-> NAD+ + (S)-3-Hydroxyoctanoyl-CoA  (cytoplasm)
   Genes: XNR_RS25980 or XNR_RS07200 or XNR_RS01465 or XNR_RS03780 or XNR_RS02235

10. 3-hydroxyacyl-CoA dehydratase (3-hydroxyoctanoyl-CoA), EC 4.2.1.17, 4.2.1.74
   (S)-3-Hydroxyoctanoyl-CoA <-> trans-Oct-2-enoyl-CoA + H2O  (cytoplasm)
   Genes: XNR_RS25980 or XNR_RS07200 or XNR_RS01465 or XNR_RS03780 or XNR_RS02235

11. acyl-CoA dehydrogenase (octanoyl-CoA), EC 1.3.3.6, 1.3.8.7, 1.3.8.8
   Octanoyl-CoA (n-C8:0CoA) + FAD <-> trans-Oct-2-enoyl-CoA + FADH2  (cytoplasm)
   Genes: XNR_RS25440 or XNR_RS02265 or XNR_RS01085 or XNR_RS27765 or XNR_RS09675 or XNR_RS26855 or XNR_RS11285 or XNR_RS02265 or XNR_RS20855 or XNR_RS01085 or XNR_RS00740 or XNR_RS01475 or XNR_RS20830 or XNR_RS02840

12. acetyl-CoA C-acyltransferase (octanoyl-CoA) (r), EC 2.3.1.16, 2.3.1.9
   Acetyl-CoA + Octanoyl-CoA (n-C8:0CoA) <-> 3-Oxodecanoyl-CoA + CoA  (cytoplasm)
   Genes: XNR_RS09855 or XNR_RS03775 or XNR_RS10715 or XNR_RS07130 or XNR_RS01060 or XNR_RS01470 or XNR_RS10715 or XNR_RS07130 or XNR_RS17755 or XNR_RS01060

13. 3-hydroxyacyl-CoA dehydrogenase (3-oxodecanoyl-CoA), EC 1.1.1.211, 1.1.1.35
   H+ + 3-Oxodecanoyl-CoA + NADH <-> (S)-3-Hydroxydecanoyl-CoA + NAD+  (cytoplasm)
   Genes: XNR_RS25980 or XNR_RS07200 or XNR_RS01465 or XNR_RS03780 or XNR_RS02235

14. 3-hydroxyacyl-CoA dehydratase (3-hydroxydecanoyl-CoA), EC 4.2.1.17, 4.2.1.74
   (S)-3-Hydroxydecanoyl-CoA <-> trans-Dec-2-enoyl-CoA + H2O  (cytoplasm)
   Genes: XNR_RS25980 or XNR_RS07200 or XNR_RS01465 or XNR_RS03780 or XNR_RS02235

15. acyl-CoA dehydrogenase (decanoyl-CoA), EC 1.3.99.3
   Decanoyl-CoA (n-C10:0CoA) + FAD <-> FADH2 + trans-Dec-2-enoyl-CoA  (cytoplasm)
   Genes: XNR_RS25440 or XNR_RS02265 or XNR_RS01085 or XNR_RS27765 or XNR_RS09675 or XNR_RS26855 or XNR_RS11285 or XNR_RS02265 or XNR_RS20855 or XNR_RS01085 or XNR_RS00740 or XNR_RS01475 or XNR_RS20830 or XNR_RS02840

16. acetyl-CoA C-acyltransferase (decanoyl-CoA) (r), EC 2.3.1.9
   Decanoyl-CoA (n-C10:0CoA) + Acetyl-CoA <-> CoA + 3-Oxododecanoyl-CoA  (cytoplasm)
   Genes: XNR_RS09855 or XNR_RS03775 or XNR_RS10715 or XNR_RS07130 or XNR_RS01060 or XNR_RS01470 or XNR_RS10715 or XNR_RS07130 or XNR_RS17755 or XNR_RS01060

17. 3-hydroxyacyl-CoA dehydrogenase (3-oxododecanoyl-CoA), EC 1.1.1.211, 1.1.1.35
   NADH + H+ + 3-Oxododecanoyl-CoA <-> NAD+ + (S)-3-Hydroxydodecanoyl-CoA  (cytoplasm)
   Genes: XNR_RS25980 or XNR_RS07200 or XNR_RS01465 or XNR_RS03780 or XNR_RS02235

18. 3-hydroxyacyl-CoA dehydratase (3-hydroxydodecanoyl-CoA), EC 4.2.1.17, 4.2.1.74
   (S)-3-Hydroxydodecanoyl-CoA <-> trans-Dodec-2-enoyl-CoA + H2O  (cytoplasm)
   Genes: XNR_RS25980 or XNR_RS07200 or XNR_RS01465 or XNR_RS03780 or XNR_RS02235

19. acyl-CoA dehydrogenase (dodecanoyl-CoA), EC 1.3.3.6, 1.3.8.7, 1.3.8.8
   Dodecanoyl-CoA (n-C12:0CoA) + FAD <-> trans-Dodec-2-enoyl-CoA + FADH2  (cytoplasm)
   Genes: XNR_RS25440 or XNR_RS02265 or XNR_RS01085 or XNR_RS27765 or XNR_RS09675 or XNR_RS26855 or XNR_RS11285 or XNR_RS02265 or XNR_RS20855 or XNR_RS01085 or XNR_RS00740 or XNR_RS01475 or XNR_RS20830 or XNR_RS02840

20. acetyl-CoA C-acyltransferase (dodecanoyl-CoA) (r), EC 2.3.1.16, 2.3.1.9
   Acetyl-CoA + Dodecanoyl-CoA (n-C12:0CoA) <-> 3-Oxotetradecanoyl-CoA + CoA  (cytoplasm)
   Genes: XNR_RS09855 or XNR_RS03775 or XNR_RS10715 or XNR_RS07130 or XNR_RS01060 or XNR_RS01470 or XNR_RS10715 or XNR_RS07130 or XNR_RS17755 or XNR_RS01060

21. 3-hydroxyacyl-CoA dehydrogenase (3-oxotetradecanoyl-CoA), EC 1.1.1.211, 1.1.1.35
   3-Oxotetradecanoyl-CoA + H+ + NADH <-> NAD+ + (S)-3-Hydroxytetradecanoyl-CoA  (cytoplasm)
   Genes: XNR_RS25980 or XNR_RS07200 or XNR_RS01465 or XNR_RS03780 or XNR_RS02235

22. 3-hydroxyacyl-CoA dehydratase (3-hydroxytetradecanoyl-CoA), EC 4.2.1.17, 4.2.1.74
   (S)-3-Hydroxytetradecanoyl-CoA <-> trans-Tetradec-2-enoyl-CoA + H2O  (cytoplasm)
   Genes: XNR_RS25980 or XNR_RS07200 or XNR_RS01465 or XNR_RS03780 or XNR_RS02235

23. acyl-CoA dehydrogenase (tetradecanoyl-CoA), EC 1.3.3.6, 1.3.8.7, 1.3.8.8
   Tetradecanoyl-CoA (n-C14:0CoA) + FAD <-> trans-Tetradec-2-enoyl-CoA + FADH2  (cytoplasm)
   Genes: XNR_RS25440 or XNR_RS02265 or XNR_RS01085 or XNR_RS27765 or XNR_RS09675 or XNR_RS26855 or XNR_RS11285 or XNR_RS02265 or XNR_RS20855 or XNR_RS01085 or XNR_RS00740 or XNR_RS01475 or XNR_RS20830 or XNR_RS02840

24. 3-cis-2-trans-enoyl-CoA isomerase, EC 5.3.3.8
   Tetradecenoyl-CoA (n-C14:1CoA) <-> trans-Tetradec-2-enoyl-CoA  (cytoplasm)
   Genes: XNR_RS25980 or XNR_RS07200 or XNR_RS01465 or XNR_RS03780 or XNR_RS02235

25. acetyl-CoA C-acyltransferase (tetradecanoyl-CoA) (r), EC 2.3.1.155, 2.3.1.16, 2.3.1.9
   Tetradecanoyl-CoA (n-C14:0CoA) + Acetyl-CoA <-> 3-Oxohexadecanoyl-CoA + CoA  (cytoplasm)
   Genes: XNR_RS09855 or XNR_RS03775 or XNR_RS10715 or XNR_RS07130 or XNR_RS01060 or XNR_RS01470 or XNR_RS10715 or XNR_RS07130 or XNR_RS17755 or XNR_RS01060

26. 3-hydroxyacyl-CoA dehydrogenase (3-oxohexadecanoyl-CoA), EC 1.1.1.211, 1.1.1.35
   3-Oxohexadecanoyl-CoA + NADH + H+ <-> NAD+ + (S)-3-Hydroxyhexadecanoyl-CoA  (cytoplasm)
   Genes: XNR_RS25980 or XNR_RS07200 or XNR_RS01465 or XNR_RS03780 or XNR_RS02235

27. 3-hydroxyacyl-CoA dehydratase (3-hydroxyhexadecanoyl-CoA), EC 4.2.1.17, 4.2.1.74
   (S)-3-Hydroxyhexadecanoyl-CoA <-> H2O + trans-Hexadec-2-enoyl-CoA  (cytoplasm)
   Genes: XNR_RS25980 or XNR_RS07200 or XNR_RS01465 or XNR_RS03780 or XNR_RS02235

28. acyl-CoA dehydrogenase (hexadecanoyl-CoA), EC 1.3.3.6, 1.3.8.7, 1.3.8.8
   Palmitoyl-CoA (n-C16:0CoA) + FAD <-> FADH2 + trans-Hexadec-2-enoyl-CoA  (cytoplasm)
   Genes: XNR_RS25440 or XNR_RS02265 or XNR_RS01085 or XNR_RS27765 or XNR_RS09675 or XNR_RS26855 or XNR_RS11285 or XNR_RS02265 or XNR_RS20855 or XNR_RS01085 or XNR_RS00740 or XNR_RS01475 or XNR_RS20830 or XNR_RS02840

29. 3-cis-2-trans-enoyl-CoA isomerase, EC 5.3.3.8
   Hexadecenoyl-CoA (n-C16:1CoA) <-> trans-Hexadec-2-enoyl-CoA  (cytoplasm)
   Genes: XNR_RS25980 or XNR_RS07200 or XNR_RS01465 or XNR_RS03780 or XNR_RS02235

30. acetyl-CoA carboxylase, EC 6.4.1.2
   ATP + Acetyl-CoA + Bicarbonate -> Malonyl-CoA + H+ + Phosphate + ADP  (cytoplasm)
   Genes: XNR_RS13130 or XNR_RS20840 or XNR_RS19900 or XNR_RS11290

31. Malonyl-CoA-ACP transacylase, EC 2.3.1.-, 2.3.1.0, 2.3.1.39
   Malonyl-CoA + acyl carrier protein <-> Malonyl-[acyl-carrier protein] + CoA  (cytoplasm)
   Genes: (XNR_RS22355 and XNR_RS22345) or SCO0549 or SCO1267 or SCO1272

32. beta-ketoacyl-ACP synthase, EC 2.3.1.-, 2.3.1.179, 2.3.1.180
   Acetyl-ACP + H+ + Malonyl-[acyl-carrier protein] -> Acetoacetyl-ACP + CO2 + acyl carrier protein  (cytoplasm)
   Genes: XNR_RS22340 or XNR_RS00995 or XNR_RS22340

33. 2-Methyl-butanoyl-CoA-ACP transacylase
   2-Methylbutanoyl-CoA + acyl carrier protein <-> Ante-isovaleryl-ACP (ante-iso-C5:0ACP) + CoA  (cytoplasm)
   Genes: XNR_RS01955 or XNR_RS22350 or (XNR_RS22345 and XNR_RS01955 and XNR_RS22350) or SCO0549 or SCO1267 or SCO1272

34. Acetyl-CoA ACP transacylase, EC 2.3.1.-, 2.3.1.179, 2.3.1.180
   Acetyl-CoA + acyl carrier protein <-> Acetyl-ACP + CoA  (cytoplasm)
   Genes: XNR_RS01955 or XNR_RS22350 or (XNR_RS22345 and XNR_RS01955 and XNR_RS22350) or SCO0549 or SCO1267 or SCO1272

35. Butyryl-CoA-ACP transacylase
   Butanoyl-CoA + acyl carrier protein <-> CoA + Butyryl-ACP (n-C4:0ACP)  (cytoplasm)
   Genes: XNR_RS01955 or XNR_RS22350 or (XNR_RS22345 and XNR_RS01955 and XNR_RS22350) or SCO0549 or SCO1267 or SCO1272

36. Isobutiryl-CoA-ACP transacylase
   Isobutyryl-CoA + acyl carrier protein <-> Isobutyryl-ACP (iso-C4:0ACP) + CoA  (cytoplasm)
   Genes: XNR_RS01955 or XNR_RS22350 or (XNR_RS22345 and XNR_RS01955 and XNR_RS22350) or SCO0549 or SCO1267 or SCO1272

37. Isovaleryl-CoA-ACP transacylase
   Isovaleryl-CoA + acyl carrier protein <-> Isovaleryl-ACP (iso-C5:0ACP) + CoA  (cytoplasm)
   Genes: XNR_RS01955 or XNR_RS22350 or (XNR_RS22345 and XNR_RS01955 and XNR_RS22350) or SCO0549 or SCO1267 or SCO1272

38. Propionyl-CoA-ACP transacylase
   acyl carrier protein + Propanoyl-CoA <-> Propionyl-ACP (n-C3:0ACP) + CoA  (cytoplasm)
   Genes: XNR_RS01955 or XNR_RS22350 or (XNR_RS22345 and XNR_RS01955 and XNR_RS22350) or SCO0549 or SCO1267 or SCO1272

39. beta-ketoacyl-ACP synthase (2), EC 2.3.1.180
   H+ + Malonyl-[acyl-carrier protein] + Acetyl-CoA -> Acetoacetyl-ACP + CO2 + CoA  (cytoplasm)
   Genes: XNR_RS01955 or XNR_RS22350 or (XNR_RS22345 and XNR_RS01955 and XNR_RS22350) or SCO0549 or SCO1267 or SCO1272

40. Malonyl-ACP decarboxylase, EC 2.3.1, 4.1.1.87
   Malonyl-[acyl-carrier protein] + H+ -> CO2 + Acetyl-ACP  (cytoplasm)
   Genes: XNR_RS22340

41. acyl-CoA dehydrogenase (butanoyl-CoA), EC 1.3.3.6, 1.3.8.1, 1.3.8.7
   Butanoyl-CoA + FAD <-> FADH2 + Crotonoyl-CoA  (cytoplasm)
   Genes: XNR_RS25440 or XNR_RS02265 or XNR_RS01085 or XNR_RS27765 or XNR_RS09675 or XNR_RS26855 or XNR_RS11285 or XNR_RS02265 or XNR_RS20855 or XNR_RS01085 or XNR_RS00740 or XNR_RS01475 or XNR_RS20830 or XNR_RS02840

42. acyl-CoA dehydrogenase (octadecanoyl-CoA)
   Stearoyl-CoA (n-C18:0CoA) + FAD <-> FADH2 + trans-Octadec-2-enoyl-CoA  (cytoplasm)
   Genes: XNR_RS25440 or XNR_RS02265 or XNR_RS01085 or XNR_RS27765 or XNR_RS09675 or XNR_RS26855 or XNR_RS11285 or XNR_RS02265 or XNR_RS20855 or XNR_RS01085 or XNR_RS00740 or XNR_RS01475 or XNR_RS20830 or XNR_RS02840

43. 3-cis-2-trans-enoyl-CoA isomerase, EC 5.3.3.8
   Octadecenoyl-CoA (n-C18:1CoA) <-> trans-Octadec-2-enoyl-CoA  (cytoplasm)
   Genes: XNR_RS25980 or XNR_RS07200 or XNR_RS01465 or XNR_RS03780 or XNR_RS02235

44. 3-hydroxyacyl-CoA dehydratase (3-hydroxyoctadecanoyl-CoA), EC 4.2.1.134, 4.2.1.17
   (S)-3-Hydroxyoctadecanoyl-CoA <-> trans-Octadec-2-enoyl-CoA + H2O  (cytoplasm)
   Genes: XNR_RS25980 or XNR_RS07200 or XNR_RS01465 or XNR_RS03780 or XNR_RS02235

45. 3-hydroxyacyl-CoA dehydrogenase (3-oxooctadecanoyl-CoA), EC 1.1.1.35
   NADH + 3-Oxooctadecanoyl-CoA + H+ <-> (S)-3-Hydroxyoctadecanoyl-CoA + NAD+  (cytoplasm)
   Genes: XNR_RS25980 or XNR_RS07200 or XNR_RS01465 or XNR_RS03780 or XNR_RS02235

Subsystem: Membrane Lipid Metabolism